# Cardiolipin Biosynthesis CL(i-12:0/a-25:0/a-15:0/a-21:0) (SMP0050777, PW051685)

Organism: Homo sapiens
Category: Disease

## Summary
Cardiolipin (CL) is an important component of the inner mitochondrial membrane where it constitutes about 20% of the total lipid composition. It is essential for the optimal function of numerous enzymes that are involved in mitochondrial energy metabolism. (Wikipedia) Cardiolipin biosynthesis occurs mainly in the mitochondria, but there also exists an alternative synthesis route for CDP-diacylglycerol that takes place in the endoplasmic reticulum. This second route may supplement this pathway. All membrane-localized enzymes are coloured dark green in the image. First, dihydroxyacetone phosphate (or glycerone phosphate) from glycolysis is used by the cytosolic enzyme glycerol-3-phosphate dehydrogenase [NAD(+)] to synthesize sn-glycerol 3-phosphate. Second, the mitochondrial outer membrane enzyme glycerol-3-phosphate acyltransferase esterifies an acyl-group to the sn-1 position of sn-glycerol 3-phosphate to form 1-acyl-sn-glycerol 3-phosphate (lysophosphatidic acid or LPA). Third, the enzyme 1-acyl-sn-glycerol-3-phosphate acyltransferase converts LPA into phosphatidic acid (PA or 1,2-diacyl-sn-glycerol 3-phosphate) by esterifying an acyl-group to the sn-2 position of the glycerol backbone. PA is then transferred to the inner mitochondrial membrane to continue cardiolipin synthesis. Fourth, magnesium-dependent phosphatidate cytidylyltransferase catalyzes the conversion of PA into CDP-diacylglycerol. Fifth, CDP-diacylglycerol--glycerol-3-phosphate 3-phosphatidyltransferase synthesizes phosphatidylglycerophosphate (PGP). Sixth, phosphatidylglycerophosphatase and protein-tyrosine phosphatase dephosphorylates PGP to form phosphatidylglycerol (PG). Last, cardiolipin synthase catalyzes the synthesis of cardiolipin by transferring a phosphatidyl group from a second CDP-diacylglycerol to PG. It requires a divalent metal cation cofactor. Newly synthesized cardiolipins undergo remodeling, a process carried out by the enzyme tafazzin. A mutated tafazzin gene disrupts this post-synthetic remodeling and causes Barth syndrome (BTHS), an X-linked human disease (PMID: 16973164). BTHS patients seem to lack acyl specificity and consequently, many potential cardiolipin species can exist (PMID: 16226238).

## Reactions and transport
1. NADH + Dihydroxyacetone phosphate + Hydrogen Ion => NAD + Glycerol 3-phosphate; catalyst: Glycerol-3-phosphate dehydrogenase [NAD(+)], cytoplasmic (GPD1)
2. Isododecanoyl-CoA + Glycerol 3-phosphate => Coenzyme A + LPA(i-12:0/0:0); catalyst: Glycerol-3-phosphate acyltransferase 1, mitochondrial (GPAM)
3. LPA(i-12:0/0:0) + Anteisopentacosanoyl-CoA => Coenzyme A + PA(i-12:0/a-25:0); catalyst: 1-acyl-sn-glycerol-3-phosphate acyltransferase epsilon (AGPAT5)
4. PA(i-12:0/a-25:0) + Cytidine triphosphate => CDP-DG(i-12:0/a-25:0) + Pyrophosphate; catalyst: Phosphatidate cytidylyltransferase 2 (CDS2); EC 2.7.7.41
5. CDP-DG(i-12:0/a-25:0) + Glycerol 3-phosphate => Cytidine monophosphate + PGP(i-12:0/a-25:0); catalyst: CDP-diacylglycerol--glycerol-3-phosphate 3-phosphatidyltransferase, mitochondrial (PGS1); EC 2.7.8.5
6. Water + PGP(i-12:0/a-25:0) => PG(i-12:0/a-25:0) + Phosphate; catalyst: Phosphatidylglycerophosphatase and protein-tyrosine phosphatase 1 (PTPMT1)
7. PG(i-12:0/a-25:0) + CDP-DG(a-15:0/a-21:0) => Cytidine monophosphate + CL(i-12:0/a-25:0/a-15:0/a-21:0); catalyst: Cardiolipin synthase (CRLS1)

## Linked pathways
Glycolysis via Dihydroxyacetone phosphate

## Proteins
Phosphatidate cytidylyltransferase 2 (CDS2, O95674); Cardiolipin synthase (CRLS1, Q9UJA2); CDP-diacylglycerol--glycerol-3-phosphate 3-phosphatidyltransferase, mitochondrial (PGS1, Q32NB8); Glycerol-3-phosphate acyltransferase 1, mitochondrial (GPAM, Q9HCL2); Glycerol-3-phosphate dehydrogenase [NAD(+)], cytoplasmic (GPD1, P21695); Phosphatidylglycerophosphatase and protein-tyrosine phosphatase 1 (PTPMT1, Q8WUK0); 1-acyl-sn-glycerol-3-phosphate acyltransferase epsilon (AGPAT5, Q9NUQ2)

## Metabolites
Anteisopentacosanoyl-CoA; CDP-DG(a-15:0/a-21:0); CDP-DG(i-12:0/a-25:0); CL(i-12:0/a-25:0/a-15:0/a-21:0); Coenzyme A; Cytidine monophosphate; Cytidine triphosphate; Dihydroxyacetone phosphate; Glycerol 3-phosphate; Hydrogen Ion; Isododecanoyl-CoA; LPA(i-12:0/0:0); NAD; NADH; PA(i-12:0/a-25:0); PG(i-12:0/a-25:0); PGP(i-12:0/a-25:0); Phosphate; Pyrophosphate; Water

## References
PMID 16678169, PMID 21173190, PMID 22409430, PMID 18238778, PMID 16460752, PMID 24549054, PMID 7772607, PMID 14702039, PMID 17974005